A KEGG organism pathway
Organism: Corynebacterium diphtheriae NCTC 13129 (Prokaryotes > Bacteria > Actinomycetota > Corynebacterium)
Projected from a reference pathway through KEGG orthologs, so not all of it need apply to this organism.

[Reaction sequence 1]
(1) Propanoyl-CoA => (S)-Methylmalonyl-CoA. ATP + Propanoyl-CoA + HCO3- <=> ADP + Orthophosphate + (S)-Methylmalonyl-CoA (R01859, EC 6.4.1.3). Catalysed by acetyl-CoA/propionyl-CoA/long-chain acyl-CoA carboxylase, biotin carboxylase, biotin carboxyl carrier protein: accBC (DIP0649).
(2) (S)-Methylmalonyl-CoA <=> (R)-Methylmalonyl-CoA. (R)-Methylmalonyl-CoA <=> (S)-Methylmalonyl-CoA (R02765, EC 5.1.99.1). Catalysed by methylmalonyl-CoA/ethylmalonyl-CoA epimerase: DIP1057.
(3) (R)-Methylmalonyl-CoA <=> Succinyl-CoA (R00833, EC 5.4.99.2). Catalysed by methylmalonyl-CoA mutase: sbm (DIP1272), DIP1273.

[Further reactions]
- L-Leucine <=> 4-Methyl-2-oxopentanoate. L-Leucine + 2-Oxoglutarate <=> 4-Methyl-2-oxopentanoate + L-Glutamate (R01090, EC 2.6.1.42). Catalysed by branched-chain amino acid aminotransferase: ilvE (DIP1636).
- Enzyme N6-(dihydrolipoyl)lysine => Enzyme N6-(lipoyl)lysine. Enzyme N6-(dihydrolipoyl)lysine + NAD+ <=> Enzyme N6-(lipoyl)lysine + NADH + H+ (R07618, EC 1.8.1.4). Catalysed by dihydrolipoyl dehydrogenase: lpd (DIP0368).
- (S)-3-Hydroxyisobutyrate <=> (S)-Methylmalonate semialdehyde. (S)-3-Hydroxyisobutyrate + NAD+ <=> (S)-Methylmalonate semialdehyde + NADH + H+ (R05066, EC 1.1.1.31). Catalysed by 3-hydroxyisobutyrate dehydrogenase: DIP2079.
- L-Valine <=> 3-Methyl-2-oxobutanoic acid. L-Valine + 2-Oxoglutarate <=> 3-Methyl-2-oxobutanoic acid + L-Glutamate (R01214, EC 2.6.1.42). Catalysed by branched-chain amino acid aminotransferase: ilvE.
- L-Isoleucine <=> (S)-3-Methyl-2-oxopentanoic acid. L-Isoleucine + 2-Oxoglutarate <=> (S)-3-Methyl-2-oxopentanoic acid + L-Glutamate (R02199, EC 2.6.1.42). Catalysed by branched-chain amino acid aminotransferase: ilvE.

The pathway described above: Valine, leucine and isoleucine degradation - Corynebacterium diphtheriae NCTC 13129
KEGG pathway cdi00280
Class: Metabolism > Amino acid metabolism

[Modules complete in this genome]
- Propanoyl-CoA metabolism, propanoyl-CoA => succinyl-CoA (M00741)
